L-carnitine degradation III in an organism or community that the file does not name
Subsystem of CC (cumbof/muODE), a genome-scale metabolic model of an organism or community that the file does not name. It holds 3 reactions and 3 genes.

1. (S)-malate:NAD+ oxidoreductase (decarboxylating) (rxn00159_c0), EC 1.1.1.38
   NAD + L-Malate => CO2 + Pyruvate + NADH  (cytosol)
   Genes: CP102277_1_1066

2. oxaloacetate carboxy-lyase (pyruvate-forming) (rxn00162_c0), EC 4.1.1.112
   H+ + Oxaloacetate => CO2 + Pyruvate  (cytosol)
   Genes: CP102277_1_1066 or CP102277_1_1229 or CP102277_1_1230

3. Acetaldehyde:NADP+ oxidoreductase (rxn00507_c0), EC 1.2.1.5
   H2O + NADP + Acetaldehyde => 2 H+ + NADPH + Acetate  (cytosol)